L-isoleucine biosynthesis II in Pseudomonas putida KT2440
Subsystem of RA9 (SystemsBioinformatics/pub-data), a genome-scale metabolic model of Pseudomonas putida KT2440. It holds 4 reactions and 7 genes.

1. pyruvate:2-oxobutanoate acetaldehydetransferase (decarboxylating);acetohydroxybutanoate synthase;(S)-2-aceto-2-hydroxybutanoate synthase (ACETOOHBUTSYN-RXN), EC 2.2.1.6
   2-oxobutanoate + H+ + pyruvate → (S)-2-aceto-2-hydroxybutanoate + CO2  (system)
   Genes: PP_1394 or PP_3723 or PP_4679 or PP_4680

2. dihydroxy-acid dehydratase;2,3-dihydroxy-3-methylvalerate hydro-lyase;(R)-2,3-dihydroxy-3-methylpentanoate dehydratase (DIHYDROXYMETVALDEHYDRAT-RXN), EC 4.2.1.9
   (R)-2,3-dihydroxy-3-methylpentanoate → (S)-3-methyl-2-oxopentanoate + H2O  (system)
   Genes: PP_5128

3. (R)-2-methylmalate hydro-lyase (2-methylmaleate-forming) (R-2-METHYLMALATE-DEHYDRATASE-RXN), EC 4.2.1.35
   (R)-citramalate ⇌ citraconate + H2O  (system)
   Genes: PP_1985 or PP_1986

4. beta-methyl-D-malate hydro-lyase (2-methylmaleate-forming) (RXN-7744)
   citraconate + H2O → (2R,3S)-3-methylmalate  (system)
   Genes: PP_1985 or PP_1986